Lactobacillus rhamnosus strain 313 (Tjmoutinho/Lactobacillus): Primary bile acid biosynthesis
Organism: Lacticaseibacillus rhamnosus
6 reactions and 2 genes.
The model file names no subsystems; reactions are grouped by the subsystem or pathway that their identifiers have in BiGG, VMH, KEGG or MetaCyc, so a group may be only a fragment of its pathway.

1. chenodeoxycholoyltaurine amidohydrolase (rxn02796_c), EC 3.5.1.24, 3.5.1.74
   H2O + Taurochenodeoxycholate <=> Taurine + Chenodiol  (cytosol)
   Genes: 47715__SBML_DOTdSBML_DOT__peg_._957

2. Taurocholate amidohydrolase (rxn02015_c), EC 3.5.1.24
   H2O + Taurocholate <=> Taurine + Cholate  (cytosol)
   Genes: 47715__SBML_DOTdSBML_DOT__peg_._957

3. Glycocholate amidohydrolase (rxn04068_c), EC 3.5.1.24
   H2O + Glycocholate <=> Glycine + Cholate  (cytosol)
   Genes: 47715__SBML_DOTdSBML_DOT__peg_._957

4. Glycochenodeoxycholate amidohydrolase (rxn02795_c), EC 3.5.1.24
   H2O + Glycochenodeoxycholate <=> Glycine + Chenodiol  (cytosol)
   Genes: 47715__SBML_DOTdSBML_DOT__peg_._957

5. 3alpha,7alpha,12alpha-trihydroxy-5beta-cholanoyl-CoA:propanoyl-CoA C-acyltransferase (rxn02639_c), EC 2.3.1.176
   Propionyl-CoA + Choloyl-CoA <=> CoA + 3alpha,7alpha,12alpha-Trihydroxy-5beta-24-oxocholestanoyl-CoA  (cytosol)
   Genes: 47715__SBML_DOTdSBML_DOT__peg_._1366

6. Propanoyl-CoA:acetyl-CoA C-acyltransferase (rxn14138_c), EC 2.3.1.176
   Propionyl-CoA + Chenodeoxycholoyl-CoA <=> CoA + 3alpha,7alpha-Dihydroxy-5beta-24-oxocholestanoyl-CoA  (cytosol)
   Genes: 47715__SBML_DOTdSBML_DOT__peg_._1366

Genes: 47715__SBML_DOTdSBML_DOT__peg_._957, 47715__SBML_DOTdSBML_DOT__peg_._1366